Cardiolipin Biosynthesis CL(18:4(6Z,9Z,12Z,15Z)/16:0/20:2(11Z,14Z)/20:3(11Z,14Z,17Z)) (SMP0659686)

Organism: Rattus norvegicus
Category: Metabolite Pathway / Metabolic
Propagated by homology from SMP

Summary:
Cardiolipin (CL) is an important component of the inner mitochondrial membrane where it constitutes about 20% of the total lipid composition. It is essential for the optimal function of numerous enzymes that are involved in mitochondrial energy metabolism (Wikipedia). Cardiolipin biosynthesis occurs mainly in the mitochondria, but there also exists an alternative synthesis route for CDP-diacylglycerol that takes place in the endoplasmic reticulum. This second route may supplement this pathway. All membrane-localized enzymes are coloured dark green in the image. First, dihydroxyacetone phosphate (or glycerone phosphate) from glycolysis is used by the cytosolic enzyme glycerol-3-phosphate dehydrogenase [NAD(+)] to synthesize sn-glycerol 3-phosphate. Second, the mitochondrial outer membrane enzyme glycerol-3-phosphate acyltransferase esterifies an acyl-group to the sn-1 position of sn-glycerol 3-phosphate to form 1-acyl-sn-glycerol 3-phosphate (lysophosphatidic acid or LPA). Third, the enzyme 1-acyl-sn-glycerol-3-phosphate acyltransferase converts LPA into phosphatidic acid (PA or 1,2-diacyl-sn-glycerol 3-phosphate) by esterifying an acyl-group to the sn-2 position of the glycerol backbone. PA is then transferred to the inner mitochondrial membrane to continue cardiolipin synthesis. Fourth, magnesium-dependent phosphatidate cytidylyltransferase catalyzes the conversion of PA into CDP-diacylglycerol. Fifth, CDP-diacylglycerol--glycerol-3-phosphate 3-phosphatidyltransferase synthesizes phosphatidylglycerophosphate (PGP). Sixth, phosphatidylglycerophosphatase and protein-tyrosine phosphatase dephosphorylates PGP to form phosphatidylglycerol (PG). Last, cardiolipin synthase catalyzes the synthesis of cardiolipin by transferring a phosphatidyl group from a second CDP-diacylglycerol to PG. It requires a divalent metal cation cofactor.

References:
PMID 15057822, PMID 22673903, PMID 15489334, PMID 15632090